Alistipes onderdonkii DSM 19147 (Venkateshwaran-32/microbiome_butyrate_production_research-): Terpenoid backbone biosynthesis
Organism: Alistipes onderdonkii WAL 8169 = DSM 19147
13 reactions and 7 genes.

1. 1-deoxy-D-xylulose 5-phosphate synthase, EC 4.1.3.37
   Glyceraldehyde 3-phosphate + proton + pyruvate => carbon dioxide + 1-deoxy-D-xylulose 5-phosphate  (cytoplasm)
   Genes: 1120974.3.peg.1662

2. 1-deoxy-D-xylulose reductoisomerase, reversible, EC 1.1.1.267
   1-deoxy-D-xylulose 5-phosphate + proton + Nicotinamide adenine dinucleotide phosphate - reduced <=> 2-C-methyl-D-erythritol 4-phosphate + Nicotinamide adenine dinucleotide phosphate  (cytoplasm)
   Genes: g.29550.CDS.760

3. 2-C-methyl-D-erythritol 4-phosphate cytidylyltransferase, EC 2.7.7.60
   2-C-methyl-D-erythritol 4-phosphate + CTP + proton => 4-(cytidine 5-diphospho)-2-C-methyl-D-erythritol + Diphosphate  (cytoplasm)
   Genes: g.29550.CDS.2882

4. 4-(cytidine 5-diphospho)-2-C-methyl-D-erythritol kinase, EC 2.7.1.148
   4-(cytidine 5-diphospho)-2-C-methyl-D-erythritol + ATP => 2-phospho-4-(cytidine 5-diphospho)-2-C-methyl-D-erythritol + ADP + proton  (cytoplasm)
   Genes: g.29550.CDS.2630

5. 2-C-methyl-D-erythritol 2,4-cyclodiphosphate synthase, EC 4.6.1.12
   2-phospho-4-(cytidine 5-diphospho)-2-C-methyl-D-erythritol => 2-C-methyl-D-erythritol 2,4-cyclodiphosphate + CMP  (cytoplasm)
   Genes: g.29550.CDS.2221

6. 2C-methyl-D-erythritol 2,4 cyclodiphosphate dehydratase, EC 1.17.7.1
   2-C-methyl-D-erythritol 2,4-cyclodiphosphate + Nicotinamide adenine dinucleotide - reduced => 1-hydroxy-2-methyl-2-(E)-butenyl 4-diphosphate + Water + Nicotinamide adenine dinucleotide  (cytoplasm)
   Genes: g.29550.CDS.1938

7. 1-hydroxy-2-methyl-2-(E)-butenyl 4-diphosphate reductase (dmpp), EC 1.17.1.2
   1-hydroxy-2-methyl-2-(E)-butenyl 4-diphosphate + proton + Nicotinamide adenine dinucleotide - reduced => Dimethylallyl diphosphate + Water + Nicotinamide adenine dinucleotide  (cytoplasm)
   Genes: g.29550.CDS.132

8. 4-hydroxy-3-methylbut-2-enyl diphosphate reductase (NADP), reversible, EC 1.17.1.2
   1-hydroxy-2-methyl-2-(E)-butenyl 4-diphosphate + proton + Nicotinamide adenine dinucleotide phosphate - reduced <=> Dimethylallyl diphosphate + Water + Nicotinamide adenine dinucleotide phosphate  (cytoplasm)
   Genes: g.29550.CDS.132

9. 1-hydroxy-2-methyl-2-(E)-butenyl 4-diphosphate reductase (ipdp), EC 1.17.1.2
   1-hydroxy-2-methyl-2-(E)-butenyl 4-diphosphate + proton + Nicotinamide adenine dinucleotide - reduced => Water + Isopentenyl diphosphate + Nicotinamide adenine dinucleotide  (cytoplasm)
   Genes: g.29550.CDS.132

10. all-trans-Heptaprenyltransferase, EC 2.5.1.90
   all-trans-Heptaprenyl diphosphate + Isopentenyl diphosphate => all-trans-Octaprenyl diphosphate + Diphosphate  (cytoplasm)
   Genes: unknown gene

11. trans-hexaprenyltranstransferase, EC 2.5.1.30
   all-trans-Hexaprenyl diphosphate + Isopentenyl diphosphate => all-trans-Heptaprenyl diphosphate + Diphosphate  (cytoplasm)
   Genes: unknown gene

12. Hexaprenyl-pyrophosphate-synthase, EC 2.5.1.83
   Farnesyl diphosphate + 3 Isopentenyl diphosphate => all-trans-Hexaprenyl diphosphate + 3 Diphosphate  (cytoplasm)
   Genes: unknown gene

13. isopentenyl-diphosphateNAD(P)+ oxidoreductase, EC 1.17.1.2
   1-hydroxy-2-methyl-2-(E)-butenyl 4-diphosphate + proton + Nicotinamide adenine dinucleotide phosphate - reduced => Water + Isopentenyl diphosphate + Nicotinamide adenine dinucleotide phosphate  (cytoplasm)
   Genes: g.29550.CDS.132